Gut microbiome atlas model msp_1102: Arginine and proline metabolism
Organism: Firmicutes bacterium CAG:552 (metagenomic species pangenome msp_1102)
19 reactions.
The model file names no subsystems; reactions are grouped by the subsystem or pathway that their identifiers have in BiGG, VMH, KEGG or MetaCyc, so a group may be only a fragment of its pathway.

- H2O + L-Arginine -> Ornithine + Urea in the cytosol. L-Arginine amidinohydrolase (EC 3.5.3.1), no gene assigned.
- Ornithine + H+ -> CO2 + Putrescine in the cytosol. L-Ornithine carboxy-lyase (EC 4.1.1.17), no gene assigned.
- Ornithine -> NH3 + H+ + L-Proline in the cytosol. L-Ornithine ammonia-lyase(cyclizing) (EC 4.3.1.12), no gene assigned.
- NAD + L-Proline <-> NADH + H+ + 1-Pyrroline-5-carboxylate in the cytosol. L-Proline:NAD+ 5-oxidoreductase (EC 1.5.1.2), no gene assigned.
- NADP + L-Proline <-> NADPH + H+ + 1-Pyrroline-5-carboxylate in the cytosol. L-Proline:NADP+ 5-oxidoreductase (EC 1.5.1.2), no gene assigned.
- Ornithine + Carbamoylphosphate -> Phosphate + 2 H+ + Citrulline in the cytosol. Carbamoyl-phosphate:L-ornithine carbamoyltransferase (EC 2.1.3.3), no gene assigned.
- 3 NADPH + 4 O2 + 2 L-Arginine + 3 H+ <-> 4 H2O + 3 NADP + 2 Citrulline + 2 NO in the cytosol. L-Arginine,NADPH:oxygen oxidoreductase (nitric-oxide-forming) (EC 1.14.13.39), no gene assigned.
- L-Glutamate + N-Acetylornithine <-> Ornithine + N-Acetyl-L-glutamate in the cytosol. N2-Acetyl-L-ornithine:L-glutamate N-acetyltransferase (EC 2.3.1.35), no gene assigned.
- ATP + H+ + N-Acetyl-L-glutamate <-> ADP + n-acetylglutamyl-phosphate in the cytosol. ATP:N-acetyl-L-glutamate 5-phosphotransferase (EC 2.7.2.8), no gene assigned.
- NADP + Phosphate + 2-Acetamido-5-oxopentanoate <-> NADPH + n-acetylglutamyl-phosphate in the cytosol. N-Acetyl-L-glutamate-5-semialdehyde:NADP+ 5-oxidoreductase (EC 1.2.1.38), no gene assigned.
- L-Arginine + H+ -> CO2 + Agmatine in the cytosol. L-Arginine carboxy-lyase (EC 4.1.1.19), no gene assigned.
- H2O + NADP + 4-Aminobutanal -> NADPH + 2 H+ + GABA in the cytosol. 4-Aminobutyraldehyde:NAD+ oxidoreductase (EC 1.2.1.3), no gene assigned.
- 2-Oxoglutarate + N-Acetylornithine <-> L-Glutamate + 2-Acetamido-5-oxopentanoate in the cytosol. N2-Acetyl-L-ornithine:2-oxoglutarate aminotransferase (EC 2.6.1.11), no gene assigned.
- ATP + L-Glutamate + H+ <-> ADP + L-Glutamyl 5-phosphate in the cytosol. ATP:L-glutamate 5-phosphotransferase (EC 2.7.2.11), no gene assigned.
- H2O + NAD + 4-Aminobutanal -> NADH + 2 H+ + GABA in the cytosol. 4-aminobutanal:NAD+ 1-oxidoreductase (EC 1.2.1.19, 1.2.1.3), no gene assigned.
- NAD + trans-4-Hydroxy-L-proline <-> NADH + H+ + 3-Hydroxy-L-1-pyrroline-5-carboxylate in the cytosol. trans-4-Hydroxy-L-proline:NAD+ 5-oxidoreductase (EC 1.5.1.2, 1.5.1.12), no gene assigned.
- NADP + trans-4-Hydroxy-L-proline <-> NADPH + H+ + 3-Hydroxy-L-1-pyrroline-5-carboxylate in the cytosol. trans-4-Hydroxy-L-proline:NADP+ 5-oxidoreductase (EC 1.5.1.2, 1.5.1.12), no gene assigned.
- H2O + NAD + N4-Acetylaminobutanal -> NADH + 2 H+ + 4-Acetamidobutanoate in the cytosol. N4-Acetylaminobutanal:NAD+ oxidoreductase (EC 1.2.1.3), no gene assigned.
- Pyruvate + L-Arginine <-> L-Alanine + 2-Oxo-5-guanidinopentanoate in the cytosol. L-arginine:pyruvate aminotransferase (EC 2.6.1.84), no gene assigned.